SRR9274897.asm1 (Gibbons-Lab/2021_microbiome_course_data): Lysine biosynthesis
Organism: an organism or community that the file does not name
5 reactions and 5 genes.
The model file names no subsystems; reactions are grouped by the subsystem or pathway that their identifiers have in BiGG, VMH, KEGG or MetaCyc, so a group may be only a fragment of its pathway.

1. Dihydrodipicolinate reductase (NADH) reversible, EC 1.3.1.26
   2,3-Dihydrodipicolinate + H+ + Nicotinamide adenine dinucleotide - reduced -> Nicotinamide adenine dinucleotide + 2,3,4,5-Tetrahydrodipicolinate  (cytosol)
   Genes: k141_170_77

2. L-2,3,4,5-tetrahydrodipicolinate N2-acetyltransferase, EC 2.3.1.-, 2.3.1.89
   Acetyl-CoA + H2O + 2,3,4,5-Tetrahydrodipicolinate <-> Coenzyme A + N-Acetyl-L-2-amino-6-oxopimelate  (cytosol)
   Genes: k141_112_93 or k141_172_54

3. E N-acetyl-L,L-diaminopimelate aminotransferase, EC 2.6.1.-
   L-Glutamate + N-Acetyl-L-2-amino-6-oxopimelate <-> 2-Oxoglutarate + N6-Acetyl-LL-2,6-diaminoheptanedioate  (cytosol)
   Genes: k141_53_31

4. AACT
   Acetyl-CoA + 2-Oxoglutarate + H2O + 2 H+ <-> Coenzyme A + 2 Hydroxybutane 1 2 4 tricarboxylate C7H7O7  (cytosol)
   Genes: k141_49_87

5. HICITD
   Homoisocitrate C7H7O7 + Nicotinamide adenine dinucleotide <-> 2 Oxoadipate + CO2 + 3 H+ + Nicotinamide adenine dinucleotide - reduced  (cytosol)
   Genes: k141_49_87

Genes: k141_49_87, k141_53_31, k141_170_77, k141_112_93, k141_172_54